Azotobacter vinelandii CA (jmcamza/biotech-strains-gems): Sulfur metabolism
Organism: Azotobacter vinelandii CA
5 reactions and 5 genes.
The model file names no subsystems; reactions are grouped by the subsystem or pathway that their identifiers have in BiGG, VMH, KEGG or MetaCyc, so a group may be only a fragment of its pathway.

1. Adenosine 5'-phosphosulfate reductase;, EC 1.8.4.10
   Adenosine 5'-phosphosulfate + Reduced thioredoxin -> AMP + 2 H+ + Sulfite + Oxidized thioredoxin  (cytosol)
   Genes: ACZ5DL_RS12830

2. Sulfite reductase (NADPH2), EC 1.8.1.2
   5 H+ + 3 NADPH + Sulfite -> 3 H2O + Hydrogen sulfide + 3 NADP+  (cytosol)
   Genes: ACZ5DL_RS17870 and ACZ5DL_RS10825

3. FMNH2 dependent monooxygenase
   Reduced FMN + O2 + Taurine -> Aminoacetaldehyde + FMN + H+ + H2O + Sulfite  (cytosol)
   Genes: ssuD

4. Aminoacetaldehyde oxidation
   Aminoacetaldehyde + H2O + NAD+ -> Glycine + 2 H+ + NADH  (cytosol)
   Genes: WP_012702366.1

5. Metanesulfonate reductase  NADPH2, EC 1.8.2.2
   3 H2O + 3 NADP+ + Methanethiol <-> 4 H+ + Methanesulfonate + 3 NADPH  (cytosol)